Nucleotide excision repair - Streptococcus pyogenes MGAS9429 (serotype M12)
KEGG pathway spk03420
Organism: Streptococcus pyogenes MGAS9429 (serotype M12) (Prokaryotes > Bacteria > Bacilli > Streptococcus)
The steps and any description are KEGG's general ones. This genome's genes are matched to them by orthology.
Class: Genetic Information Processing > Replication and repair

## Genes
- trcF (MGAS9429_Spy0006): transcription-repair coupling factor [K03723; EC 5.6.2.4]
- uvrA (MGAS9429_Spy1554): excinuclease ABC subunit A [K03701]
- uvrB (MGAS9429_Spy1117): excinuclease ABC subunit B [K03702]
- uvrC (MGAS9429_Spy0905): excinuclease ABC subunit C [K03703]
- pcrA (MGAS9429_Spy1080): DNA helicase II [K03657; EC 5.6.2.4]
- polA (MGAS9429_Spy0161): DNA polymerase I [K02335; EC 2.7.7.7]
- lig (MGAS9429_Spy0627): NAD-dependent DNA ligase [K01972; EC 6.5.1.2]
